Pathway: Biosynthesis of cofactors - Actinosynnema mirum (part 2 of 2)
KEGG pathway ami01240
Organism: Actinosynnema mirum (Prokaryotes > Bacteria > Actinomycetota > Actinosynnema)
Derived from the reference map by orthology, which does not show that the pathway is active here.

[Riboflavin biosynthesis, plants and bacteria, GTP => riboflavin/FMN/FAD (module M00125, partly present)]
Step 7: 6,7-Dimethyl-8-(D-ribityl)lumazine => Riboflavin. 2 6,7-Dimethyl-8-(D-ribityl)lumazine <=> Riboflavin + 5-Amino-6-(1-D-ribitylamino)uracil (R00066, EC 2.5.1.9). Catalysed by riboflavin synthase: Amir_5219.
Step 8: Riboflavin => FMN. ATP + Riboflavin <=> ADP + FMN (R00549, EC 2.7.1.26). Catalysed by riboflavin kinase / FMN adenylyltransferase: Amir_5827.
Step 9: FMN => FAD. ATP + FMN <=> Diphosphate + FAD (R00161, EC 2.7.7.2). Catalysed by riboflavin kinase / FMN adenylyltransferase: Amir_5827.

[Menaquinone biosynthesis, chorismate (+ polyprenyl-PP) => menaquinol (module M00116, partly present)]
Step 1: Chorismate <=> Isochorismate (R01717, EC 5.4.4.2). Catalysed by menaquinone-specific isochorismate synthase: Amir_6694.
Step 2: Isochorismate => 2-Succinyl-5-enolpyruvyl-6-hydroxy-3-cyclohexene-1-carboxylate. Isochorismate + 2-Oxoglutarate <=> 2-Succinyl-5-enolpyruvyl-6-hydroxy-3-cyclohexene-1-carboxylate + CO2 (R08165, EC 2.2.1.9). Catalysed by 2-succinyl-5-enolpyruvyl-6-hydroxy-3-cyclohexene-1-carboxylate synthase: Amir_6702.
Step 3: 2-Succinyl-5-enolpyruvyl-6-hydroxy-3-cyclohexene-1-carboxylate => (1R,6R)-6-Hydroxy-2-succinylcyclohexa-2,4-diene-1-carboxylate. Reaction R08166. No gene is listed for this step.
Step 4: (1R,6R)-6-Hydroxy-2-succinylcyclohexa-2,4-diene-1-carboxylate => 2-Succinylbenzoate. 2-Succinylbenzoate + H2O <=> (1R,6R)-6-Hydroxy-2-succinylcyclohexa-2,4-diene-1-carboxylate (R04031, EC 4.2.1.113). Catalysed by o-succinylbenzoate synthase: Amir_0452.
Step 5: 2-Succinylbenzoate => 2-Succinylbenzoyl-CoA. ATP + 2-Succinylbenzoate + CoA <=> AMP + Diphosphate + 2-Succinylbenzoyl-CoA (R04030, EC 6.2.1.26). Catalysed by o-succinylbenzoate---CoA ligase: Amir_6700.
Step 6: 2-Succinylbenzoyl-CoA => 1,4-Dihydroxy-2-naphthoyl-CoA. 2-Succinylbenzoyl-CoA <=> 1,4-Dihydroxy-2-naphthoyl-CoA + H2O (R07263, EC 4.1.3.36). Catalysed by naphthoate synthase: Amir_6701.
Step 7: 1,4-Dihydroxy-2-naphthoyl-CoA => 1,4-Dihydroxy-2-naphthoate. Reaction R07262. No gene is listed for this step.
Step 8: 1,4-Dihydroxy-2-naphthoate + all-trans-Polyprenyl diphosphate => Demethylmenaquinol. all-trans-Polyprenyl diphosphate + 1,4-Dihydroxy-2-naphthoate <=> Demethylmenaquinol + Diphosphate + CO2 (R10757, EC 2.5.1.74). Catalysed by 1,4-dihydroxy-2-naphthoate polyprenyltransferase: Amir_6698.
Step 9: Demethylmenaquinol => Menaquinol. Demethylmenaquinol + S-Adenosyl-L-methionine <=> Menaquinol + S-Adenosyl-L-homocysteine (R09736, EC 2.1.1.163). Catalysed by demethylmenaquinone methyltransferase / 2-methoxy-6-polyprenyl-1,4-benzoquinol methylase: Amir_6684.

[De novo pyrimidine biosynthesis, glutamine (+ PRPP) => UMP (module M00051, partly present)]
Step 1: L-Glutamine => Carbamoyl phosphate. 2 ATP + L-Glutamine + HCO3- + H2O <=> 2 ADP + Orthophosphate + L-Glutamate + Carbamoyl phosphate (R00575, EC 6.3.5.5). Catalysed by carbamoyl-phosphate synthase large subunit: Amir_5241; carbamoyl-phosphate synthase small subunit: Amir_5242.
Step 2: Carbamoyl phosphate => N-Carbamoyl-L-aspartate. Carbamoyl phosphate + L-Aspartate <=> Orthophosphate + N-Carbamoyl-L-aspartate (R01397, EC 2.1.3.2). Catalysed by aspartate carbamoyltransferase catalytic subunit: Amir_5245.
Step 3: N-Carbamoyl-L-aspartate => (S)-Dihydroorotate. (S)-Dihydroorotate + H2O <=> N-Carbamoyl-L-aspartate (R01993, EC 3.5.2.3). Catalysed by dihydroorotase: Amir_4891, Amir_5244.
Step 4: (S)-Dihydroorotate => Orotate. (S)-Dihydroorotate + Quinone <=> Orotate + Hydroquinone (R01868, EC 1.3.5.2). Catalysed by dihydroorotate dehydrogenase: Amir_5791.
Step 5: Orotate + 5-Phospho-alpha-D-ribose 1-diphosphate => Orotidine 5'-phosphate. Orotidine 5'-phosphate + Diphosphate <=> Orotate + 5-Phospho-alpha-D-ribose 1-diphosphate (R01870, EC 2.4.2.10). Catalysed by orotate phosphoribosyltransferase: Amir_6936.
Step 6: Orotidine 5'-phosphate => UMP. Orotidine 5'-phosphate <=> UMP + CO2 (R00965, EC 4.1.1.23). Catalysed by orotidine-5'-phosphate decarboxylase: Amir_5240.

[Pimeloyl-ACP biosynthesis, BioC-BioH pathway, malonyl-ACP => pimeloyl-ACP (module M00572, partly present)]
Step 1: Malonyl-[acyl-carrier protein] => Malonyl-[acp] methyl ester. Reaction R09543. No gene is listed for this step.
Step 2: Malonyl-[acp] methyl ester => 3-Ketoglutaryl-[acp] methyl ester. Malonyl-[acp] methyl ester + Malonyl-[acyl-carrier protein] <=> 3-Ketoglutaryl-[acp] methyl ester + CO2 + Acyl-carrier protein (R10115, EC 2.3.1.179). Catalysed by 3-oxoacyl-[acyl-carrier-protein] synthase II: Amir_1324, Amir_4857.
Step 3: 3-Ketoglutaryl-[acp] methyl ester => 3-Hydroxyglutaryl-[acp] methyl ester. 3-Ketoglutaryl-[acp] methyl ester + NADPH + H+ <=> 3-Hydroxyglutaryl-[acp] methyl ester + NADP+ (R10116, EC 1.1.1.100). Catalysed by 3-oxoacyl-[acyl-carrier protein] reductase: Amir_1607, Amir_2395, Amir_2916, Amir_3139, Amir_4113, Amir_4658, Amir_5842, Amir_6973.
Step 4: 3-Hydroxyglutaryl-[acp] methyl ester => Enoylglutaryl-[acp] methyl ester. Reaction R10117. No gene is listed for this step.
Step 5: Enoylglutaryl-[acp] methyl ester => Glutaryl-[acp] methyl ester. Enoylglutaryl-[acp] methyl ester + NADPH + H+ <=> Glutaryl-[acp] methyl ester + NADP+ (R10118, EC 1.3.1.10). Catalysed by enoyl-[acyl-carrier protein] reductase I: Amir_4851.
Step 6: Glutaryl-[acp] methyl ester => 3-Ketopimeloyl-[acp] methyl ester. Glutaryl-[acp] methyl ester + Malonyl-[acyl-carrier protein] <=> 3-Ketopimeloyl-[acp] methyl ester + CO2 + Acyl-carrier protein (R10119, EC 2.3.1.179). Catalysed by 3-oxoacyl-[acyl-carrier-protein] synthase II: Amir_1324, Amir_4857.
Step 7: 3-Ketopimeloyl-[acp] methyl ester => 3-Hydroxypimeloyl-[acp] methyl ester. 3-Ketopimeloyl-[acp] methyl ester + NADPH + H+ <=> 3-Hydroxypimeloyl-[acp] methyl ester + NADP+ (R10120, EC 1.1.1.100). Catalysed by 3-oxoacyl-[acyl-carrier protein] reductase: Amir_1607, Amir_2395, Amir_2916, Amir_3139, Amir_4113, Amir_4658, Amir_5842, Amir_6973.
Step 8: 3-Hydroxypimeloyl-[acp] methyl ester => Enoylpimeloyl-[acp] methyl ester. Reaction R10121. No gene is listed for this step.
Step 9: Enoylpimeloyl-[acp] methyl ester => Pimeloyl-[acyl-carrier protein] methyl ester. Enoylpimeloyl-[acp] methyl ester + NADPH + H+ <=> Pimeloyl-[acyl-carrier protein] methyl ester + NADP+ (R10122, EC 1.3.1.10). Catalysed by enoyl-[acyl-carrier protein] reductase I: Amir_4851.
Step 10: Pimeloyl-[acyl-carrier protein] methyl ester => Pimeloyl-[acyl-carrier protein]. Reaction R09725. No gene is listed for this step.

[Thiamine biosynthesis, prokaryotes, AIR (+ DXP/glycine) => TMP/TPP (module M00895, partly present)]
Step 1: Sulfur-carrier protein => Adenylyl-[sulfur-carrier protein]. Reaction R07459. No gene is listed for this step.
Step 2: Adenylyl-[sulfur-carrier protein] => Thiocarboxy-[sulfur-carrier protein]. Reaction R07461. No gene is listed for this step.
Step 3: New starting compound: Glycine => Iminoglycine. Glycine + Oxygen <=> Iminoglycine + Hydrogen peroxide (R07463, EC 1.4.3.19). Catalysed by glycine oxidase: Amir_0408.
Step 4: 1-Deoxy-D-xylulose 5-phosphate + Iminoglycine + Thiocarboxy-[sulfur-carrier protein] => 2-[(2R,5Z)-2-Carboxy-4-methylthiazol-5(2H)-ylidene]ethyl phosphate. 1-Deoxy-D-xylulose 5-phosphate + Iminoglycine + Thiocarboxy-[sulfur-carrier protein] <=> 2-[(2R,5Z)-2-Carboxy-4-methylthiazol-5(2H)-ylidene]ethyl phosphate + Sulfur-carrier protein + 2 H2O (R10247, EC 2.8.1.10). Catalysed by thiazole synthase: Amir_0410, Amir_4918.
Step 5: 2-[(2R,5Z)-2-Carboxy-4-methylthiazol-5(2H)-ylidene]ethyl phosphate => 2-(2-Carboxy-4-methylthiazol-5-yl)ethyl phosphate. Reaction R09977. No gene is listed for this step.
Step 6: New starting compound: Aminoimidazole ribotide => 4-Amino-2-methyl-5-(phosphooxymethyl)pyrimidine. Aminoimidazole ribotide + S-Adenosyl-L-methionine <=> 4-Amino-2-methyl-5-(phosphooxymethyl)pyrimidine + 5'-Deoxyadenosine + L-Methionine + Formate + CO (R03472, EC 4.1.99.17). Catalysed by phosphomethylpyrimidine synthase: Amir_0425.
Step 7: 4-Amino-2-methyl-5-(phosphooxymethyl)pyrimidine => 4-Amino-5-hydroxymethyl-2-methylpyrimidine diphosphate. ATP + 4-Amino-2-methyl-5-(phosphooxymethyl)pyrimidine <=> ADP + 4-Amino-5-hydroxymethyl-2-methylpyrimidine diphosphate (R04509, EC 2.7.4.7). Catalysed by hydroxymethylpyrimidine/phosphomethylpyrimidine kinase: Amir_0424.
Step 8: 4-Amino-5-hydroxymethyl-2-methylpyrimidine diphosphate + 2-(2-Carboxy-4-methylthiazol-5-yl)ethyl phosphate => Thiamin monophosphate. 4-Amino-5-hydroxymethyl-2-methylpyrimidine diphosphate + 2-(2-Carboxy-4-methylthiazol-5-yl)ethyl phosphate <=> Thiamin monophosphate + Diphosphate + CO2 (R10712, EC 2.5.1.3). Catalysed by thiamine-phosphate pyrophosphorylase: Amir_0407.
Step 9: Thiamin monophosphate => Thiamin diphosphate. ATP + Thiamin monophosphate <=> ADP + Thiamin diphosphate (R00617, EC 2.7.4.16). Catalysed by thiamine-monophosphate kinase: Amir_5985.

[NAD biosynthesis, tryptophan => quinolinate => NAD (module M00912, partly present)]
Step 1: L-Tryptophan => L-Formylkynurenine. L-Tryptophan + Oxygen <=> L-Formylkynurenine (R00678, EC 1.13.11.11). Catalysed by tryptophan 2,3-dioxygenase: Amir_2024.
Step 2: L-Formylkynurenine => L-Kynurenine. Reaction R01959. No gene is listed for this step.
Step 3: L-Kynurenine => 3-Hydroxy-L-kynurenine. Reaction R01960. No gene is listed for this step.
Step 4: 3-Hydroxy-L-kynurenine => 3-Hydroxyanthranilate. 3-Hydroxy-L-kynurenine + H2O <=> 3-Hydroxyanthranilate + L-Alanine (R02668, EC 3.7.1.3). Catalysed by kynureninase: Amir_0265.
Step 5: 3-Hydroxyanthranilate => 2-Amino-3-carboxymuconate semialdehyde. Reaction R02665. No gene is listed for this step.
Step 6: 2-Amino-3-carboxymuconate semialdehyde => Quinolinate. Quinolinate + H2O <=> 2-Amino-3-carboxymuconate semialdehyde (R04293). Non-enzymatic.
Step 7: Quinolinate => Nicotinate D-ribonucleotide. Reaction R03348 (Amir_5728), as in step 3 of module M00115.
Step 8: Nicotinate D-ribonucleotide => Deamino-NAD+. Reaction R03005 (Amir_1197), as in step 4 of module M00115.
Step 9: Deamino-NAD+ => NAD+. Reaction R00257 (Amir_0908), as in step 5 of module M00115.

[Molybdenum cofactor biosynthesis, GTP => molybdenum cofactor (module M00880, partly present)]
Step 1: GTP => (8S)-3',8-Cyclo-7,8-dihydroguanosine 5'-triphosphate. GTP + S-Adenosyl-L-methionine + Reduced acceptor <=> (8S)-3',8-Cyclo-7,8-dihydroguanosine 5'-triphosphate + 5'-Deoxyadenosine + L-Methionine + Acceptor (R09394, EC 4.1.99.22). Catalysed by GTP 3',8-cyclase: Amir_0471.
Step 2: (8S)-3',8-Cyclo-7,8-dihydroguanosine 5'-triphosphate => Precursor Z. (8S)-3',8-Cyclo-7,8-dihydroguanosine 5'-triphosphate + H2O <=> Precursor Z + Diphosphate (R11372, EC 4.6.1.17). Catalysed by cyclic pyranopterin monophosphate synthase: Amir_0466.
Step 3: Precursor Z => Molybdopterin. Precursor Z + 2 Thiocarboxy-[sulfur-carrier protein] <=> Molybdopterin + 2 Sulfur-carrier protein (R09395, EC 2.8.1.12). Catalysed by molybdopterin synthase catalytic subunit: Amir_0468.
Step 4: Molybdopterin => Adenylated molybdopterin. Reaction R09726. No gene is listed for this step.
Step 5: Adenylated molybdopterin => Molybdoenzyme molybdenum cofactor. Adenylated molybdopterin + Molybdate <=> Molybdoenzyme molybdenum cofactor + AMP + H2O (R09735, EC 2.10.1.1). Catalysed by molybdopterin molybdotransferase: Amir_0438, Amir_0629.

[C1-unit interconversion, prokaryotes (module M00140, partly present)]
Step 1: Tetrahydrofolate => 5,10-Methylenetetrahydrofolate. 5,10-Methylenetetrahydrofolate + Glycine + H2O <=> Tetrahydrofolate + L-Serine (R00945, EC 2.1.2.1). Catalysed by glycine hydroxymethyltransferase: Amir_5659.
Step 2: 5,10-Methylenetetrahydrofolate <=> 5,10-Methenyltetrahydrofolate. 5,10-Methylenetetrahydrofolate + NADP+ <=> 5,10-Methenyltetrahydrofolate + NADPH (R01220, EC 1.5.1.5). Catalysed by methylenetetrahydrofolate dehydrogenase (NADP+) / methenyltetrahydrofolate cyclohydrolase: Amir_4015, Amir_6498.
Step 3: 5,10-Methenyltetrahydrofolate <=> 10-Formyltetrahydrofolate. 5,10-Methenyltetrahydrofolate + H2O <=> 10-Formyltetrahydrofolate + H+ (R01655, EC 3.5.4.9). Catalysed by methylenetetrahydrofolate dehydrogenase (NADP+) / methenyltetrahydrofolate cyclohydrolase: Amir_4015, Amir_6498.
Step 4: 10-Formyltetrahydrofolate => Tetrahydrofolate. Reaction R00943. No gene is listed for this step.

[Further reactions]
2-Methoxy-6-all-trans-polyprenyl-1,4-benzoquinol => 5-Methoxy-2-methyl-3-(all-trans-polyprenyl)benzene-1,4-diol. S-Adenosyl-L-methionine + 2-Methoxy-6-all-trans-polyprenyl-1,4-benzoquinol <=> S-Adenosyl-L-homocysteine + 5-Methoxy-2-methyl-3-(all-trans-polyprenyl)benzene-1,4-diol (R09737, EC 2.1.1.201). Catalysed by demethylmenaquinone methyltransferase / 2-methoxy-6-polyprenyl-1,4-benzoquinol methylase: Amir_6684.
D-Fructose 6-phosphate => D-Mannose 6-phosphate. D-Mannose 6-phosphate <=> D-Fructose 6-phosphate (R00772, EC 5.3.1.8). Catalysed by mannose-6-phosphate isomerase: Amir_6091, Amir_6324.
D-Mannose 1-phosphate => GDP-mannose. GTP + D-Mannose 1-phosphate <=> Diphosphate + GDP-mannose (R00885, EC 2.7.7.13). Catalysed by mannose-1-phosphate guanylyltransferase: Amir_6337.
GDP-mannose <=> GDP-L-galactose (R00889, EC 5.1.3.18). Catalysed by GDP-D-mannose 3', 5'-epimerase: Amir_3678.
7,8-Dihydroneopterin => 6-(Hydroxymethyl)-7,8-dihydropterin. 7,8-Dihydroneopterin <=> Glycolaldehyde + 6-(Hydroxymethyl)-7,8-dihydropterin (R03504, EC 4.1.2.25). Catalysed by 7,8-dihydroneopterin aldolase/epimerase/oxygenase: Amir_0316.
6-(Hydroxymethyl)-7,8-dihydropterin => Dihydropteroate. 6-(Hydroxymethyl)-7,8-dihydropterin + 4-Aminobenzoate <=> Dihydropteroate + H2O (R03066, EC 2.5.1.15). Catalysed by dihydropteroate synthase: Amir_0315, Amir_0777.
6-Hydroxymethyl-7,8-dihydropterin diphosphate => Dihydropteroate. 6-Hydroxymethyl-7,8-dihydropterin diphosphate + 4-Aminobenzoate <=> Diphosphate + Dihydropteroate (R03067, EC 2.5.1.15). Catalysed by dihydropteroate synthase: Amir_0315, Amir_0777.
Dihydropteroate => Dihydrofolate. ATP + Dihydropteroate + L-Glutamate <=> ADP + Orthophosphate + Dihydrofolate (R02237, EC 6.3.2.12, 6.3.2.17). Catalysed by dihydrofolate synthase / folylpolyglutamate synthase: Amir_1166.
D-Glucose 1-phosphate => UDP-glucose. UTP + D-Glucose 1-phosphate <=> Diphosphate + UDP-glucose (R00289, EC 2.7.7.9). Catalysed by UTP--glucose-1-phosphate uridylyltransferase: Amir_0628.
2-Oxo-3-hydroxy-4-phosphobutanoate <=> O-Phospho-4-hydroxy-L-threonine. O-Phospho-4-hydroxy-L-threonine + 2-Oxoglutarate <=> 2-Oxo-3-hydroxy-4-phosphobutanoate + L-Glutamate (R05085, EC 2.6.1.52). Catalysed by phosphoserine aminotransferase: Amir_0514.
Pyridoxine phosphate => Pyridoxal phosphate. Pyridoxine phosphate + Oxygen <=> Hydrogen peroxide + Pyridoxal phosphate (R00278, EC 1.4.3.5). Catalysed by pyridoxamine 5'-phosphate oxidase: Amir_0501.
Thiamin monophosphate => Thiamine. Thiamin monophosphate + H2O <=> Thiamine + Orthophosphate (R02135, EC 3.1.3.1). Catalysed by alkaline phosphatase: Amir_1840.
(2S)-2-Phospholactate => (2S)-Lactyl-2-diphospho-5'-guanosine. (2S)-2-Phospholactate + GTP <=> (2S)-Lactyl-2-diphospho-5'-guanosine + Diphosphate (R09397, EC 2.7.7.68). Catalysed by 2-phospho-L-lactate/phosphoenolpyruvate guanylyltransferase: Amir_6000.
(2S)-Lactyl-2-diphospho-5'-guanosine + 7,8-Didemethyl-8-hydroxy-5-deazariboflavin => Coenzyme F420-0. 7,8-Didemethyl-8-hydroxy-5-deazariboflavin + (2S)-Lactyl-2-diphospho-5'-guanosine <=> Coenzyme F420-0 + GMP (R09398, EC 2.7.8.28). Catalysed by LPPG:FO 2-phospho-L-lactate transferase: Amir_6333.
6-Amino-6-deoxyfutalosine => Futalosine. 6-Amino-6-deoxyfutalosine + H2O <=> Futalosine + Ammonia (R10695, EC 3.5.4.40). Catalysed by aminodeoxyfutalosine deaminase: Amir_1459.
(2R)-O-Phospho-3-sulfolactate => (2R)-3-Sulfolactate. (2R)-O-Phospho-3-sulfolactate + H2O <=> (2R)-3-Sulfolactate + Orthophosphate (R05789, EC 3.1.3.71). Catalysed by 2-phosphosulfolactate phosphatase: Amir_1144.
8-Amino-7-(carboxyamino)nonanoate => Dethiobiotin. 8-Amino-7-(carboxyamino)nonanoate + ATP <=> Dethiobiotin + ADP + Orthophosphate (R12934, EC 6.3.3.3). Catalysed by dethiobiotin synthetase: Amir_5739.
L-Glutamate => gamma-L-Glutamyl-L-cysteine. ATP + L-Glutamate + L-Cysteine <=> ADP + Orthophosphate + gamma-L-Glutamyl-L-cysteine (R00894, EC 6.3.2.2). Catalysed by glutamate---cysteine ligase: Amir_2122.
2-Methyl-6-solanyl-1,4-benzoquinol => Plastoquinol-9. S-Adenosyl-L-methionine + 2-Methyl-6-solanyl-1,4-benzoquinol <=> S-Adenosyl-L-homocysteine + Plastoquinol-9 (R10709, EC 2.1.1.295). Catalysed by MPBQ/MSBQ methyltransferase: Amir_0228.
D-Ribose 5-phosphate + D-Glyceraldehyde 3-phosphate + L-Glutamine => Pyridoxal phosphate. D-Ribose 5-phosphate + D-Glyceraldehyde 3-phosphate + L-Glutamine <=> Pyridoxal phosphate + L-Glutamate + 3 H2O + Orthophosphate (R10089, EC 4.3.3.6). Catalysed by pyridoxal 5'-phosphate synthase pdxS subunit: Amir_2108; pyridoxal 5'-phosphate synthase pdxT subunit: Amir_2109.
7,8-Dihydroneopterin 3'-triphosphate => 7,8-Dihydroneopterin. 7,8-Dihydroneopterin 3'-triphosphate + 3 H2O <=> 7,8-Dihydroneopterin + 3 Orthophosphate (R04620, EC 3.1.3.1). Catalysed by alkaline phosphatase: Amir_1840.
Chorismate => 4-Amino-4-deoxychorismate. Chorismate + L-Glutamine <=> 4-Amino-4-deoxychorismate + L-Glutamate (R01716, EC 2.6.1.85). Catalysed by para-aminobenzoate synthetase component II: Amir_0020; para-aminobenzoate synthetase: Amir_5650.
4-Amino-4-deoxychorismate => 4-Aminobenzoate. 4-Amino-4-deoxychorismate <=> 4-Aminobenzoate + Pyruvate (R05553, EC 4.1.3.38). Catalysed by 4-amino-4-deoxychorismate lyase: Amir_6835.
2-Methyl-6-phytylquinol => 2,3-Dimethyl-5-phytylquinol. 2-Methyl-6-phytylquinol + S-Adenosyl-L-methionine <=> 2,3-Dimethyl-5-phytylquinol + S-Adenosyl-L-homocysteine (R07501, EC 2.1.1.295). Catalysed by MPBQ/MSBQ methyltransferase: Amir_0228.
Phylloquinone => Phylloquinol. Phylloquinone + NADH + H+ <=> Phylloquinol + NAD+ (R03816, EC 1.6.5.2). Catalysed by NAD(P)H dehydrogenase (quinone): Amir_3388; NAD(P)H dehydrogenase (quinone): Amir_0551, Amir_2611, Amir_3899.
Heme => Heme O. Heme + H2O + trans,trans-Farnesyl diphosphate <=> Heme O + Diphosphate (R07411, EC 2.5.1.141). Catalysed by heme o synthase: Amir_5185.
Heme O => Heme A. Heme O + H2O + 2 Acceptor <=> Heme A + 2 Reduced acceptor (R07412, EC 1.17.99.9). Catalysed by heme a synthase: Amir_2553, Amir_5168.
GTP => 7,8-Dihydroneopterin 3'-triphosphate. GTP + H2O <=> 7,8-Dihydroneopterin 3'-triphosphate + Formate (R00424, EC 3.5.4.16). Catalysed by GTP cyclohydrolase IA: Amir_0314.
4-Methyl-5-(2-phosphooxyethyl)thiazole + 4-Amino-5-hydroxymethyl-2-methylpyrimidine diphosphate => Thiamin monophosphate. 4-Amino-5-hydroxymethyl-2-methylpyrimidine diphosphate + 4-Methyl-5-(2-phosphooxyethyl)thiazole <=> Diphosphate + Thiamin monophosphate (R03223, EC 2.5.1.3). Catalysed by thiamine-phosphate pyrophosphorylase: Amir_0407.
Menaquinone => Menaquinol. Menaquinone + H+ + NADH <=> Menaquinol + NAD+ (R02964, EC 1.6.5.2). Catalysed by NAD(P)H dehydrogenase (quinone): Amir_3388; NAD(P)H dehydrogenase (quinone): Amir_0551, Amir_2611, Amir_3899.
NAD+ => NADP+. ATP + NAD+ <=> ADP + NADP+ (R00104, EC 2.7.1.23). Catalysed by NAD+ kinase: Amir_5440.
Tetrahydrofolate <=> THF-L-glutamate. ATP + Tetrahydrofolate + L-Glutamate <=> ADP + Orthophosphate + THF-L-glutamate (R00942, EC 6.3.2.17). Catalysed by dihydrofolate synthase / folylpolyglutamate synthase: Amir_1166.
4-Amino-5-hydroxymethyl-2-methylpyrimidine => 4-Amino-2-methyl-5-(phosphooxymethyl)pyrimidine. ATP + 4-Amino-5-hydroxymethyl-2-methylpyrimidine <=> ADP + 4-Amino-2-methyl-5-(phosphooxymethyl)pyrimidine (R03471, EC 2.7.1.49). Catalysed by hydroxymethylpyrimidine/phosphomethylpyrimidine kinase: Amir_0424.
Enzyme N6-(dihydrolipoyl)lysine <=> Enzyme N6-(lipoyl)lysine. Enzyme N6-(dihydrolipoyl)lysine + NAD+ <=> Enzyme N6-(lipoyl)lysine + NADH + H+ (R07618, EC 1.8.1.4). Catalysed by dihydrolipoyl dehydrogenase: Amir_1351, Amir_6148.
L-Methionine => S-Adenosyl-L-methionine. Orthophosphate + Diphosphate + S-Adenosyl-L-methionine <=> ATP + L-Methionine + H2O (R00177, EC 2.5.1.6). Catalysed by S-adenosylmethionine synthetase: Amir_3103, Amir_5235.
Nicotinamide => Nicotinate. Nicotinamide + H2O <=> Nicotinate + Ammonia (R01268, EC 3.5.1.19). Catalysed by nicotinamidase/pyrazinamidase: Amir_1003.
Nicotinate => Nicotinate D-ribonucleotide. Nicotinate D-ribonucleotide + Diphosphate + ADP + Orthophosphate <=> Nicotinate + 5-Phospho-alpha-D-ribose 1-diphosphate + ATP + H2O + H+ (R01724, EC 6.3.4.21). Catalysed by nicotinate phosphoribosyltransferase: Amir_1004.
Cob(I)alamin => Cobamide coenzyme. ATP + Cob(I)alamin <=> Triphosphate + Cobamide coenzyme (R01492, EC 2.5.1.17). Catalysed by cob(I)alamin adenosyltransferase: Amir_6133; cob(I)alamin adenosyltransferase: Amir_5860.
3-(4-Hydroxyphenyl)pyruvate => Homogentisate. 3-(4-Hydroxyphenyl)pyruvate + Oxygen <=> Homogentisate + CO2 (R02521, EC 1.13.11.27). Catalysed by 4-hydroxyphenylpyruvate dioxygenase: Amir_0705.
L-Cysteine => [Enzyme]-S-sulfanylcysteine. [Enzyme]-cysteine + L-Cysteine <=> [Enzyme]-S-sulfanylcysteine + L-Alanine (R07460, EC 2.8.1.7). Catalysed by cysteine desulfurase: Amir_0593, Amir_6046.
Reduced FMN => Dimethylbenzimidazole. Reduced FMN + Oxygen <=> Dimethylbenzimidazole + D-Erythrose 4-phosphate + H2O (R09083, EC 1.13.11.79). Catalysed by 5,6-dimethylbenzimidazole synthase: Amir_0603.
THF-polyglutamate <=> THF-polyglutamate. ATP + THF-polyglutamate(n) + L-Glutamate <=> ADP + Orthophosphate + THF-polyglutamate(n+1) (R04241, EC 6.3.2.17). Catalysed by dihydrofolate synthase / folylpolyglutamate synthase: Amir_1166.

[Other genes on the map]
Amir_0317: 2-amino-4-hydroxy-6-hydroxymethyldihydropteridine diphosphokinase [K00950; EC 2.7.6.3]

[Modules complete in this genome]
Adenine ribonucleotide biosynthesis, IMP => ADP,ATP (M00049)
Pyrimidine ribonucleotide biosynthesis, UMP => UDP/UTP,CDP/CTP (M00052)
NAD biosynthesis, aspartate => quinolinate => NAD (M00115)
Pantothenate biosynthesis, valine/L-aspartate => pantothenate (M00119)
Coenzyme A biosynthesis, pantothenate => CoA (M00120)
Heme biosynthesis, plants and bacteria, glutamate => heme (M00121)
Cobalamin biosynthesis, cobyrinate a,c-diamide => cobalamin (M00122)
Biotin biosynthesis, pimeloyl-ACP/CoA => biotin (M00123)
Siroheme biosynthesis, glutamyl-tRNA => siroheme (M00846)
Lipoic acid biosynthesis, plants and bacteria, octanoyl-ACP => dihydrolipoyl-E2/H (M00881)
Heme biosynthesis, bacteria, glutamyl-tRNA => coproporphyrin III => heme (M00926)
Pyridoxal phosphate biosynthesis, R5P + glyceraldehyde-3P + glutamine => pyridoxal-P (M00916)
